bile acid 7beta-dehydroxylation in an organism or community that the file does not name
Subsystem of GCA_003697165.2 (dienerlab/2026_strain_course), a genome-scale metabolic model of an organism or community that the file does not name. It holds 5 reactions and 2 genes.

1. deoxycholoyl-CoA hydrolase, EC 2.8.3.25
   H2O + Deoxycholoyl-CoA → 2 H+ + CoA + Deoxycholate  (cytosol)
   Genes: CP033092_2_3732

2. bile acid CoA-transferase, EC 2.8.3.25
   H+ + Cholate + 12alpha-hydroxy-3-oxochol-4,6-dien-24-oyl-CoA → Choloyl-CoA + 12alpha-Hydroxy-3-oxochola-4,6-dienoate  (cytosol)
   Genes: CP033092_2_3732

3. 3-dehydro-bile acid Δ4,6-reductase, EC 1.3.1.116
   H+ + NADH + 12alpha-Hydroxy-3-oxochola-4,6-dienoate → NAD + 12-alpha-hydroxy-3 oxochol-4-enoate  (cytosol)
   Genes: CP033092_2_620

4. bile acid CoA-transferase, EC 2.8.3.25
   H+ + Chenodiol + 3-oxo-delta4,6-7-deoxy-chenodeoxycholoyl-CoA → Chenodeoxycholoyl-CoA + 3-oxochol-4,6-dienoate-c0  (cytosol)
   Genes: CP033092_2_3732

5. 3-dehydro-bile acid Δ4,6-reductase, EC 1.3.1.116
   H+ + NADH + 3-oxochol-4,6-dienoate-c0 → NAD + 3-oxochol-4-en-24-oate-c0  (cytosol)
   Genes: CP033092_2_620